Alanine and aspartate metabolism in Enterococcus faecalis ATCC 6055
Subsystem of AGORA2 Enterococcus faecalis ATCC 6055, a genome-scale metabolic model of Enterococcus faecalis ATCC 6055, version 2.01. It holds 7 reactions and 8 genes.

1. Alanine glyoxylate aminotransferase (irreversible), EC 2.6.1.44
   L-alanine + glyoxylate => Glycine + Pyruvate  (cytosol)
   Genes: WOU_RS18065 and WOU_RS18065

2. Alanine Racemase, EC 5.1.1.1
   L-alanine <=> D-alanine  (cytosol)
   Genes: 1169311.3.683.peg

3. D-alanine--D-alanine ligase (EC 6.3.2.4)
   2 D-alanine + ATP => ADP + D-Alanyl-D-alanine + H+ + phosphate  (cytosol)

4. Argininosuccinate Lyase, EC 4.3.2.1
   N(omega)-(L-Arginino)succinate <=> L-arginine + Fumarate  (cytosol)
   Genes: 1169311.3.1917_25.peg

5. N-Acetyl-L-Aspartate Amidohydrolase, EC 3.5.1.15
   N-acetyl-L-aspartate(2-) + H2O => Acetate + L-aspartate  (cytosol)
   Genes: WOU_RS19005

6. Aspartate Transaminase, EC 2.6.1.1
   2-Oxoglutarate + L-aspartate <=> L-glutamate + Oxaloacetate  (cytosol)
   Genes: 1169311.3.161.peg or 1169311.3.1927.peg or 1169311.3.725.peg

7. L-Asparagine Amidohydrolase / Cyanoamino Acid Metabolism / Nitrogen Metabolism Ec:3.5.1.1 Ec:3.5.1.38
   L-asparagine + H2O => L-aspartate + Ammonium  (cytosol)
   Genes: 1169311.3.1029_15.peg

Genes: WOU_RS18065, 1169311.3.683.peg, 1169311.3.1917_25.peg, 1169311.3.161.peg, 1169311.3.1927.peg, 1169311.3.725.peg, WOU_RS19005, 1169311.3.1029_15.peg